iECSF_1327 (pascalaldo/bigg_models_data): Cofactor and Prosthetic Group Biosynthesis (part 2 of 2)
Organism: an organism or community that the file does not name
228 reactions and 180 genes.

110. protoporphyrinogen oxidase (aerobic) (PPPGO), EC 1.3.3.4
   1.5 O2 + Protoporphyrinogen IX → 3 H2O + Protoporphyrin  (cytosol)
   Genes: ECSF_3707

111. protoporphyrinogen oxidase (anaerobic) (PPPGO3), EC 1.3.3.4
   Protoporphyrinogen IX + 3 Fumarate → 3 Succinate + Protoporphyrin  (cytosol)
   Genes: ECSF_3707

112. Oxygen Independent coproporphyrinogen-III oxidase (CPPPGO2), EC 1.3.98.3, 1.3.99.22
   2 S-Adenosyl-L-methionine + Coproporphyrinogen III → 2 5'-Deoxyadenosine + 2 CO2 + Protoporphyrinogen IX + 2 L-Methionine  (cytosol)
   Genes: ECSF_3720

113. O-Phospho-4-hydroxy-L-threonine:2-oxoglutarate aminotransferase (OHPBAT), EC 2.6.1.52
   L-Glutamate + 2-Oxo-3-hydroxy-4-phosphobutanoate ⇌ 2-Oxoglutarate + O-Phospho-4-hydroxy-L-threonine  (cytosol)
   Genes: ECSF_0828

114. 2-succinyl-5-enolpyruvyl-6-hydroxy-3-cyclohexene-1-carboxylate synthase (SEPHCHCS), EC 2.2.1.9
   2-Oxoglutarate + Isochorismate + H+ → CO2 + 2-succinyl-5-enolpyruvyl-6-hydroxy-3-cyclohexene-1-carboxylate  (cytosol)
   Genes: ECSF_2145

115. 2-succinyl-6-hydroxy-2,4-cyclohexadiene 1-carboxylate synthase (SHCHCS3), EC 4.2.99.20
   2-succinyl-5-enolpyruvyl-6-hydroxy-3-cyclohexene-1-carboxylate → 2-Succinyl-6-hydroxy-2,4-cyclohexadiene-1-carboxylate + Pyruvate  (cytosol)
   Genes: ECSF_2144

116. O-succinylbenzoate-CoA synthase (SUCBZS), EC 4.2.1.113
   2-Succinyl-6-hydroxy-2,4-cyclohexadiene-1-carboxylate → H2O + o-Succinylbenzoate  (cytosol)
   Genes: ECSF_2142

117. o-succinylbenzoate-CoA ligase (SUCBZL), EC 6.2.1.26
   o-Succinylbenzoate + Coenzyme A + ATP → Diphosphate + AMP + O-Succinylbenzoyl-CoA  (cytosol)
   Genes: ECSF_2141

118. 1,4-dihydroxy-2-napthoyl-CoA synthase (DHNCOAS)
   H+ + O-Succinylbenzoyl-CoA → H2O + 1,4-dihydroxy-2-napthoyl-CoA  (cytosol)
   Genes: ECSF_2143

119. 1,4-dihydroxy-2-napthoyl-CoA thioesterase (DHNCOAT)
   H2O + 1,4-dihydroxy-2-napthoyl-CoA → 1,4-Dihydroxy-2-naphthoate + H+ + Coenzyme A  (cytosol)
   Genes: ECSF_0669

120. naphthoate synthase (NPHS), EC 4.1.3.36
   O-Succinylbenzoyl-CoA → Coenzyme A + 1,4-Dihydroxy-2-naphthoate  (cytosol)
   Genes: ECSF_2143

121. 4-Hydroxy-L-threonine synthase (4HTHRS), EC 4.2.3, 4.2.3.1
   H2O + O-Phospho-4-hydroxy-L-threonine → 4-Hydroxy-L-threonine + Phosphate  (cytosol)
   Genes: ECSF_0004

122. 4-Hydroxy-L-threonine kinase (4HTHRK), EC 2.7.1
   4-Hydroxy-L-threonine + ATP → ADP + O-Phospho-4-hydroxy-L-threonine + H+  (cytosol)
   Genes: ECSF_0003

123. 4-amino-2-methyl-5-phosphomethylpyrimidine synthetase (AMPMS2)
   H2O + 5-amino-1-(5-phospho-D-ribosyl)imidazole + Nicotinamide adenine dinucleotide → 4-Amino-2-methyl-5-phosphomethylpyrimidine + Nicotinamide adenine dinucleotide - reduced + 3 H+ + 2 Formate  (cytosol)
   Genes: ECSF_3848

124. phosphomethylpyrimidine kinase (PMPK), EC 2.7.4.7
   4-Amino-2-methyl-5-phosphomethylpyrimidine + ATP → ADP + 2-Methyl-4-amino-5-hydroxymethylpyrimidine diphosphate  (cytosol)
   Genes: ECSF_1985

125. 2-Methyl-4-amino-5-hydroxymethylpyrimidine diphosphatase (2MAHMP)
   H2O + 2-Methyl-4-amino-5-hydroxymethylpyrimidine diphosphate → Phosphate + 4-Amino-2-methyl-5-phosphomethylpyrimidine + H+  (cytosol)
   Genes: ECSF_0407 or ECSF_1034

126. aspartate 1-decarboxylase (ASP1DC), EC 4.1.1.11, 4.1.1.15
   L-Aspartate + H+ → CO2 + beta-Alanine  (cytosol)
   Genes: ECSF_0144

127. pantothenate synthase (PANTS), EC 6.3.2.1
   beta-Alanine + (R)-Pantoate + ATP → H+ + Diphosphate + AMP + (R)-Pantothenate  (cytosol)
   Genes: ECSF_0146

128. pantothenate kinase (PNTK), EC 2.7.1.33
   ATP + (R)-Pantothenate → ADP + D-4'-Phosphopantothenate + H+  (cytosol)
   Genes: ECSF_3833

129. phosphopantothenate-cysteine ligase (PPNCL2), EC 6.3.2.5
   L-Cysteine + CTP + D-4'-Phosphopantothenate → CMP + N-((R)-4-Phosphopantothenoyl)-L-cysteine + Diphosphate + H+  (cytosol)
   Genes: ECSF_3475

130. phosphopantothenoylcysteine decarboxylase (PPCDC), EC 4.1.1.36
   N-((R)-4-Phosphopantothenoyl)-L-cysteine + H+ → Pantetheine 4'-phosphate + CO2  (cytosol)
   Genes: ECSF_3475

131. pantetheine-phosphate adenylyltransferase (PTPATi), EC 2.7.7.3
   Pantetheine 4'-phosphate + H+ + ATP → Dephospho-CoA + Diphosphate  (cytosol)
   Genes: ECSF_3470

132. dephospho-CoA kinase (DPCOAK), EC 2.7.1.24
   Dephospho-CoA + ATP → ADP + H+ + Coenzyme A  (cytosol)
   Genes: ECSF_0112

133. triphosphoribosyl-dephospho-CoA synthase (TPRDCOAS), EC 2.4.2.52
   ATP + Dephospho-CoA → 2'-(5''-triphosphoribosyl)-3'-dephospho-CoA + Adenine  (cytosol)
   Genes: ECSF_0553

134. L-aspartate oxidase (ASPO3)
   L-Aspartate + Ubiquinone-8 → Iminoaspartate + H+ + Ubiquinol-8  (cytosol)
   Genes: ECSF_2413

135. quinolinate synthase (QULNS), EC 2.5.1.72
   Iminoaspartate + Dihydroxyacetone phosphate → 2 H2O + Phosphate + Quinolinate  (cytosol)
   Genes: ECSF_0676

136. nicotinate-nucleotide diphosphorylase (carboxylating) (NNDPR), EC 2.4.2.19
   Quinolinate + 5-Phospho-alpha-D-ribose 1-diphosphate + 2 H+ → CO2 + Diphosphate + Nicotinate D-ribonucleotide  (cytosol)
   Genes: ECSF_0117

137. Nicotinate-nucleotide dimethylbenzimidazole phosphoribosyltransferase (NNDMBRT), EC 2.4.2.21
   5,6-Dimethylbenzimidazole + Nicotinate D-ribonucleotide → N1-(5-Phospho-alpha-D-ribosyl)-5,6-dimethylbenzimidazole + H+ + Nicotinate  (cytosol)
   Genes: ECSF_1849

138. alpha-ribazole 5-phosphate phosphatase (RZ5PP), EC 3.1.3.73
   H2O + N1-(5-Phospho-alpha-D-ribosyl)-5,6-dimethylbenzimidazole → Phosphate + N1-(alpha-D-ribosyl)-5,6-dimethylbenzimidazole  (cytosol)
   Genes: ECSF_0578

139. Adenosylcobalamin 5'-phosphate synthase (ADOCBLS), EC 2.7.8.26
   Adenosine-GDP-cobinamide + N1-(alpha-D-ribosyl)-5,6-dimethylbenzimidazole → GMP + H+ + Adenosylcobalamin  (cytosol)
   Genes: ECSF_1850

140. cob(I)alamin adenosyltransferase (CBLAT), EC 2.5.1.17
   H+ + ATP + Cob(I)alamin ⇌ Inorganic triphosphate + Adenosylcobalamin  (cytosol)
   Genes: ECSF_1250

141. Cobinamide adenyltransferase (CBIAT), EC 2.5.1.17
   H+ + ATP + Cobinamide ⇌ Adenosyl cobinamide + Inorganic triphosphate  (cytosol)
   Genes: ECSF_1250

142. Adenosyl cobinamide kinase (ADOCBIK), EC 2.7.1.156
   Adenosyl cobinamide + ATP → Adenosyl cobinamide phosphate + ADP + H+  (cytosol)
   Genes: ECSF_1851

143. Adenosyl cobinamide phosphate guanyltransferase (ACBIPGT), EC 2.7.7.62
   GTP + Adenosyl cobinamide phosphate + H+ → Diphosphate + Adenosine-GDP-cobinamide  (cytosol)
   Genes: ECSF_1851

144. Adenosylcobalamin phosphate synthase (ADOCBLPS)
   N1-(5-Phospho-alpha-D-ribosyl)-5,6-dimethylbenzimidazole + Adenosine-GDP-cobinamide → Adenosylcobalamin-phosphate + GMP + H+  (cytosol)
   Genes: ECSF_1850

145. Adenosylcobalamin phosphate phosphatase (ADOCBLPP)
   Adenosylcobalamin-phosphate [cytosol] + H2O [periplasm] → Phosphate [periplasm] + Adenosylcobalamin [cytosol]
   Genes: ECSF_0578

146. nicotinic acid mononucleotide pyrophosphorylase (NAMNPP), EC 6.3.4.21
   H2O + ATP + 5-Phospho-alpha-D-ribose 1-diphosphate + Nicotinate → ADP + Diphosphate + Phosphate + Nicotinate D-ribonucleotide  (cytosol)
   Genes: ECSF_0852

147. L-aspartate oxidase (ASPO4)
   Menaquinone 8 + L-Aspartate → H+ + Iminoaspartate + Menaquinol 8  (cytosol)
   Genes: ECSF_2413

148. L-aspartate oxidase (ASPO5), EC 1.5.99
   L-Aspartate + Fumarate → Succinate + Iminoaspartate + H+  (cytosol)
   Genes: ECSF_2413

149. L-aspartate oxidase (ASPO6), EC 1.4.3.16
   O2 + L-Aspartate → Hydrogen peroxide + Iminoaspartate + H+  (cytosol)
   Genes: ECSF_2413

150. Chorismate pyruvate lyase (CHRPL), EC 4.1.3.40
   chorismate → 4-Hydroxybenzoate + Pyruvate  (cytosol)
   Genes: ECSF_3895

151. cyclic pyranopterin monophosphate synthase (CPMPS), EC 4.1.99.18
   H2O + GTP → cyclic pyranopterin monophosphate + Diphosphate  (cytosol)
   Genes: ECSF_0707 and ECSF_0709

152. 3,4-Dihydroxy-2-butanone-4-phosphate synthase (DB4PS), EC 4.1.99.12
   D-Ribulose 5-phosphate → 3,4-dihydroxy-2-butanone 4-phosphate + H+ + Formate  (cytosol)
   Genes: ECSF_2890

153. riboflavin synthase (RBFSa), EC 2.5.1.78, 2.5.1.9
   3,4-dihydroxy-2-butanone 4-phosphate + 4-(1-D-Ribitylamino)-5-aminouracil → 2 H2O + Phosphate + 6,7-Dimethyl-8-(1-D-ribityl)lumazine  (cytosol)
   Genes: ECSF_1524

154. riboflavin synthase (RBFSb), EC 2.5.1.9
   2 6,7-Dimethyl-8-(1-D-ribityl)lumazine → Riboflavin + 4-(1-D-Ribitylamino)-5-aminouracil  (cytosol)
   Genes: ECSF_0375

155. flavin reductase (FLVR), EC 1.5.1.30, 1.5.1.41
   Nicotinamide adenine dinucleotide phosphate - reduced + Riboflavin + H+ → Reduced riboflavin + Nicotinamide adenine dinucleotide phosphate  (cytosol)
   Genes: ECSF_3701 or (ECSF_2552 and ECSF_2553)

156. flavin reductase (NAD) (FLVRx), EC 1.5.1.36, 1.5.1.41
   Nicotinamide adenine dinucleotide - reduced + Riboflavin + H+ → Reduced riboflavin + Nicotinamide adenine dinucleotide  (cytosol)
   Genes: ECSF_3701

157. riboflavin kinase (RBFK), EC 2.7.1.26
   Riboflavin + ATP → ADP + FMN + H+  (cytosol)
   Genes: ECSF_0026

158. FMN adenylyltransferase (FMNAT), EC 2.7.7.2
   FMN + H+ + ATP → Flavin adenine dinucleotide oxidized + Diphosphate  (cytosol)
   Genes: ECSF_0026

159. FMN reductase (FMNRx), EC 1.5.1.-, 1.5.1.36, 1.5.1.39
   FMN + Nicotinamide adenine dinucleotide - reduced + H+ → Nicotinamide adenine dinucleotide + Reduced FMN  (cytosol)
   Genes: ECSF_0858 or ECSF_3701

160. FMN reductase (FMNRx2), EC 1.5.1.-, 1.5.1.38, 1.5.1.39
   Nicotinamide adenine dinucleotide phosphate - reduced + H+ + FMN → Nicotinamide adenine dinucleotide phosphate + Reduced FMN  (cytosol)
   Genes: ECSF_3701 or ECSF_0858 or (ECSF_2552 and ECSF_2553)

161. 2,3-dihydroxybenzoylserine hydrolase (DHBSH)
   H2O + 2,3-dihydroxybenzoylserine → 2,3-Dihydroxybenzoate + L-Serine  (cytosol)

162. 2,3-dihydro-2,3-dihydroxybenzoate dehydrogenase (DHBD), EC 1.3.1.28
   2,3-Dihydro-2,3-dihydroxybenzoate + Nicotinamide adenine dinucleotide ⇌ 2,3-Dihydroxybenzoate + Nicotinamide adenine dinucleotide - reduced + H+  (cytosol)
   Genes: ECSF_0537

163. 2,3-dihydroxybenzoate adenylate synthase (DHBS), EC 2.7.7.58
   2,3-Dihydroxybenzoate + H+ + ATP → Diphosphate + (2,3-Dihydroxybenzoyl)adenylate  (cytosol)
   Genes: ECSF_0535

164. enterochelin synthase (ENTCS)
   3 L-seryl-AMP + 3 (2,3-Dihydroxybenzoyl)adenylate → Enterochelin + 6 AMP + 9 H+  (cytosol)
   Genes: ECSF_0523

165. (L-seryl)adenylate synthase (SERASr)
   L-Serine + H+ + ATP ⇌ L-seryl-AMP + Diphosphate  (cytosol)
   Genes: ECSF_0527

166. 1-Deoxy-D-xylulose kinase (DXYLK), EC 2.7.1
   ATP + 1-deoxy-D-xylulose → ADP + 1-deoxy-D-xylulose 5-phosphate + H+  (cytosol)
   Genes: ECSF_3399

167. Erythrose 4-phosphate dehydrogenase (E4PD), EC 1.2.1.72
   H2O + Nicotinamide adenine dinucleotide + D-Erythrose 4-phosphate ⇌ Nicotinamide adenine dinucleotide - reduced + 4-Phospho-D-erythronate + 2 H+  (cytosol)
   Genes: ECSF_2719 or ECSF_1640

168. Erythronate 4-phosphate (4per) dehydrogenase (PERD), EC 1.1.1.290
   4-Phospho-D-erythronate + Nicotinamide adenine dinucleotide ⇌ 2-Oxo-3-hydroxy-4-phosphobutanoate + Nicotinamide adenine dinucleotide - reduced + H+  (cytosol)
   Genes: ECSF_2197

169. FAD reductase (FADRx), EC 1.5.1.36, 1.5.1.37, 1.5.1.45
   Flavin adenine dinucleotide oxidized + Nicotinamide adenine dinucleotide - reduced + H+ → Flavin adenine dinucleotide reduced + Nicotinamide adenine dinucleotide  (cytosol)
   Genes: ECSF_3701

170. FAD reductase (FADRx2), EC 1.5.1.30, 1.5.1.45
   Flavin adenine dinucleotide oxidized + Nicotinamide adenine dinucleotide phosphate - reduced + H+ → Flavin adenine dinucleotide reduced + Nicotinamide adenine dinucleotide phosphate  (cytosol)
   Genes: ECSF_2552 and ECSF_2553

171. GDP diphosphokinase (GDPDPK), EC 2.7.6.5
   ATP + GDP → Guanosine 3',5'-bis(diphosphate) + AMP + H+  (cytosol)
   Genes: ECSF_2575 or ECSF_3486

172. guanosine-3',5'-bis(diphosphate) 3'-diphosphatase (PPGPPDP), EC 3.1.7.2
   H2O + Guanosine 3',5'-bis(diphosphate) → Diphosphate + GDP  (cytosol)
   Genes: ECSF_3486

173. glutathione hydralase (periplasmic) (GTHRDHpp), EC 3.4.19, 3.4.19.13
   Reduced glutathione + H2O → L-Glutamate + Cys-Gly  (periplasm)
   Genes: ECSF_3264

174. GTP cyclohydrolase I (GTPCI), EC 3.5.4.16
   GTP + H2O → 2-Amino-4-hydroxy-6-(erythro-1,2,3-trihydroxypropyl)dihydropteridine triphosphate + H+ + Formate  (cytosol)
   Genes: ECSF_2035

175. 6-carboxy-5,6,7,8-tetrahydropterin synthase (CPH4S), EC 4.1.2.50
   H2O + 2-Amino-4-hydroxy-6-(erythro-1,2,3-trihydroxypropyl)dihydropteridine triphosphate → Acetaldehyde + Inorganic triphosphate + H+ + 6-carboxy-5,6,7,8-tetrahydropterin  (cytosol)
   Genes: ECSF_2554

176. 7-deaza-7-carboxyguanine synthase (CDGS), EC 4.3.99.3
   H+ + 6-carboxy-5,6,7,8-tetrahydropterin → 7-deaza-7-carboxyguanine + Ammonium  (cytosol)

177. 7-cyano-7-carbaguanine synthase (CCGS), EC 6.3.4.20
   7-deaza-7-carboxyguanine + ATP + Ammonium → ADP + H2O + Phosphate + 7-cyano-7-carbaguanine + H+  (cytosol)
   Genes: ECSF_0405

178. 7-cyano-7-deazaguanine reductase (CDGR), EC 1.7.1.13
   2 Nicotinamide adenine dinucleotide phosphate - reduced + 7-cyano-7-carbaguanine + 3 H+ → 7-aminomethyl-7-deazaguanine + 2 Nicotinamide adenine dinucleotide phosphate  (cytosol)
   Genes: ECSF_2585

179. dihydroneopterin triphosphate 2'-epimerase (DHPTPE), EC 5.1.99.
   2-Amino-4-hydroxy-6-(erythro-1,2,3-trihydroxypropyl)dihydropteridine triphosphate ⇌ dihydromonapterin-triphosphate  (cytosol)
   Genes: ECSF_2180

180. Dihydroneopterin triphosphate pyrophosphatase (DNTPPA), EC 3.6.1.67
   H2O + 2-Amino-4-hydroxy-6-(erythro-1,2,3-trihydroxypropyl)dihydropteridine triphosphate → Dihydroneopterin monophosphate + Diphosphate + H+  (cytosol)
   Genes: ECSF_0109 or ECSF_1725

181. Dihydroneopterin monophosphate dephosphorylase (DNMPPA), EC 3.6.1, 3.6.1.-
   Dihydroneopterin monophosphate + H2O → Phosphate + Dihydroneopterin  (cytosol)

182. dihydroneopterin aldolase reversible (DHNPA2r), EC 4.1.2.25
   Dihydroneopterin ⇌ 6-hydroxymethyl dihydropterin + Glycolaldehyde  (cytosol)
   Genes: ECSF_2902

183. 6-hydroxymethyl-dihydropterin pyrophosphokinase (HPPK2), EC 2.7.6.3
   6-hydroxymethyl dihydropterin + ATP → 6-hydroxymethyl-dihydropterin pyrophosphate + AMP + H+  (cytosol)
   Genes: ECSF_0155

184. Dihydroneopterin epimerase (DHNPTE)
   Dihydroneopterin ⇌ Dihydromonapterin  (cytosol)
   Genes: ECSF_2902

185. Dihydromonapterin reductase (DHMPTR)
   Dihydromonapterin + Nicotinamide adenine dinucleotide phosphate - reduced + H+ → Nicotinamide adenine dinucleotide phosphate + Tetrahydromonapterin  (cytosol)
   Genes: ECSF_1467

186. GTP cyclohydrolase II (25drapp) (GTPCII2), EC 3.5.4.25
   GTP + 3 H2O → Diphosphate + 2 H+ + Formate + 2,5-Diamino-6-(ribosylamino)-4-(3H)-pyrimidinone 5'-phosphate  (cytosol)
   Genes: ECSF_1259

187. diaminohydroxyphosphoribosylaminopryrimidine deaminase (25drapp) (DHPPDA2), EC 3.5.4.26
   H2O + H+ + 2,5-Diamino-6-(ribosylamino)-4-(3H)-pyrimidinone 5'-phosphate → 5-Amino-6-(5'-phosphoribosylamino)uracil + Ammonium  (cytosol)
   Genes: ECSF_0374

188. 5-amino-6-(5-phosphoribosylamino)uracil reductase (APRAUR), EC 1.1.1.193
   5-Amino-6-(5'-phosphoribosylamino)uracil + Nicotinamide adenine dinucleotide phosphate - reduced + H+ → 5-Amino-6-(5'-phosphoribitylamino)uracil + Nicotinamide adenine dinucleotide phosphate  (cytosol)
   Genes: ECSF_0374

189. pyrimidine phosphatase (PMDPHT), EC 3.1.3.-, 3.1.3.104
   5-Amino-6-(5'-phosphoribitylamino)uracil + H2O → 4-(1-D-Ribitylamino)-5-aminouracil + Phosphate  (cytosol)

190. GTP diphosphokinase (GTPDPK), EC 2.7.6.5
   GTP + ATP → Guanosine 3'-diphosphate 5'-triphosphate + AMP + H+  (cytosol)
   Genes: ECSF_2575

191. guanosine 3'-diphosphate 5'-triphosphate 3'-diphosphatase (GDPTPDP), EC 3.1.7.2
   Guanosine 3'-diphosphate 5'-triphosphate + H2O → Diphosphate + GTP  (cytosol)
   Genes: ECSF_3486

192. guanosine-5'-triphosphate,3'-diphosphate diphosphatase (GTPDPDP), EC 3.6.1.11, 3.6.1.40
   Guanosine 3'-diphosphate 5'-triphosphate + H2O → Guanosine 3',5'-bis(diphosphate) + Phosphate + H+  (cytosol)
   Genes: ECSF_3618

193. hydroxyethylthiazole kinase (HETZK), EC 2.7.1.50
   4-Methyl-5-(2-hydroxyethyl)-thiazole + ATP → ADP + 4-Methyl-5-(2-phosphoethyl)-thiazole + H+  (cytosol)
   Genes: ECSF_1986

194. hydroxymethylpyrimidine kinase (ATP) (HMPK1), EC 2.7.1.49
   4-Amino-5-hydroxymethyl-2-methylpyrimidine + ATP → ADP + H+ + 4-Amino-2-methyl-5-phosphomethylpyrimidine  (cytosol)
   Genes: ECSF_1985 or ECSF_2282

195. isochorismate synthase (ICHORS), EC 5.4.4.2
   chorismate ⇌ Isochorismate  (cytosol)
   Genes: ECSF_2146

196. isochorismatase (ICHORT), EC 3.3.2.1
   H2O + Isochorismate → 2,3-Dihydro-2,3-dihydroxybenzoate + Pyruvate  (cytosol)
   Genes: ECSF_0536

197. Isochorismate Synthase (ICHORSi)
   chorismate → Isochorismate  (cytosol)
   Genes: ECSF_0534

198. Lipoate-ATP adenylate transferase (LIPATPT), EC 2.7.7.63, 6.3.1.20
   Lipoate + ATP → Diphosphate + lipoyl-AMP  (cytosol)
   Genes: ECSF_4319

199. Lipoyl-adenylate protein ligase (LIPAMPL)
   lipoyl-AMP → AMP + lipoate (protein bound)  (cytosol)
   Genes: ECSF_4319

200. Lipoyl(octanoyl) transferase (LIPOCT)
   Octanoyl-ACP (n-C8:0ACP) + H+ → octanoate (protein bound) + acyl carrier protein  (cytosol)
   Genes: ECSF_0569

201. Malonyl-CoA methyltransferase (MALCOAMT)
   Malonyl-CoA + S-Adenosyl-L-methionine → S-Adenosyl-L-homocysteine + malonyl-CoA methyl ester  (cytosol)
   Genes: ECSF_0703

202. 3-Oxo-glutaryl-[ACP] methyl ester synthase (OGMEACPS)
   H+ + malonyl-CoA methyl ester + Malonyl-[acyl-carrier protein] → CO2 + 3-Oxo-glutaryl-[acyl-carrier protein] methyl ester + Coenzyme A  (cytosol)
   Genes: ECSF_0990

203. 3-Oxo-glutaryl-[ACP] methyl ester reductase (OGMEACPR)
   Nicotinamide adenine dinucleotide phosphate - reduced + 3-Oxo-glutaryl-[acyl-carrier protein] methyl ester + H+ → 3-Hydroxyglutaryl-[acyl-carrier protein] methyl ester + Nicotinamide adenine dinucleotide phosphate  (cytosol)
   Genes: ECSF_0992

204. 3-Oxo-glutaryl-[ACP] methyl ester dehydratase (OGMEACPD), EC 4.2.1.59
   3-Hydroxyglutaryl-[acyl-carrier protein] methyl ester → H2O + Enoylglutaryl-[acyl-carrier protein] methyl ester  (cytosol)
   Genes: ECSF_0195

205. Enoylglutaryl-[ACP] methyl ester reductase (EGMEACPR), EC 1.3.1.10
   Nicotinamide adenine dinucleotide phosphate - reduced + Enoylglutaryl-[acyl-carrier protein] methyl ester + H+ → Glutaryl-[acyl-carrier protein] methyl ester + Nicotinamide adenine dinucleotide phosphate  (cytosol)
   Genes: ECSF_1272

206. 3-Oxo-pimeloyl-[ACP] methyl ester synthase (OPMEACPS)
   H+ + Glutaryl-[acyl-carrier protein] methyl ester + Malonyl-[acyl-carrier protein] → CO2 + 3-Oxo-pimeloyl-[acyl-carrier protein] methyl ester + acyl carrier protein  (cytosol)
   Genes: ECSF_2200

207. 3-Oxo-pimeloyl-[ACP] methyl ester reductase (OPMEACPR)
   H+ + Nicotinamide adenine dinucleotide phosphate - reduced + 3-Oxo-pimeloyl-[acyl-carrier protein] methyl ester → 3-Hydroxypimeloyl-[acyl-carrier protein] methyl ester + Nicotinamide adenine dinucleotide phosphate  (cytosol)
   Genes: ECSF_0992

208. 3-Oxo-pimeloyl-[ACP] methyl ester dehydratase (OPMEACPD), EC 4.2.1.59
   3-Hydroxypimeloyl-[acyl-carrier protein] methyl ester → H2O + Enoylpimeloyl-[acyl-carrier protein] methyl ester  (cytosol)
   Genes: ECSF_0195

209. Enoylpimeloyl-[ACP] methyl ester reductase (EPMEACPR), EC 1.3.1.10
   Enoylpimeloyl-[acyl-carrier protein] methyl ester + Nicotinamide adenine dinucleotide phosphate - reduced + H+ → Pimeloyl-[acyl-carrier protein] methyl ester + Nicotinamide adenine dinucleotide phosphate  (cytosol)
   Genes: ECSF_1272

210. Pimeloyl-[ACP] methyl ester esterase (PMEACPE), EC 3.1.1.85
   H2O + Pimeloyl-[acyl-carrier protein] methyl ester → Methanol + Pimeloyl-[acyl-carrier protein]  (cytosol)
   Genes: ECSF_3234

211. 3-methyl-2-oxobutanoate hydroxymethyltransferase (MOHMT), EC 2.1.2.11
   H2O + 5,10-Methylenetetrahydrofolate + 3-Methyl-2-oxobutanoate → 2-Dehydropantoate + 5,6,7,8-Tetrahydrofolate  (cytosol)
   Genes: ECSF_0147

212. 2-dehydropantoate 2-reductase (DPR), EC 1.1.1.169
   Nicotinamide adenine dinucleotide phosphate - reduced + 2-Dehydropantoate + H+ → (R)-Pantoate + Nicotinamide adenine dinucleotide phosphate  (cytosol)
   Genes: ECSF_0385 or ECSF_3615

213. NAD diphosphatase (NADDP), EC 3.6.1.22, 3.6.1.9
   H2O + Nicotinamide adenine dinucleotide → NMN + AMP + 2 H+  (cytosol)
   Genes: ECSF_3850 or ECSF_2275

214. nicotinamide-nucleotide adenylyltransferase (NMNAT), EC 2.7.7.1, 2.7.7.18
   NMN + H+ + ATP → Diphosphate + Nicotinamide adenine dinucleotide  (cytosol)
   Genes: ECSF_4323 or ECSF_0579

215. nicotinamide-nucleotide amidase (NMNDA), EC 3.5.1.42
   NMN + H2O → Ammonium + Nicotinate D-ribonucleotide  (cytosol)

216. NMN nucleosidase (NMNN), EC 3.2.2.14
   H2O + NMN → Nicotinamide + alpha-D-Ribose 5-phosphate + H+  (cytosol)

217. nicotinamidase (NNAM), EC 3.5.1.19
   H2O + Nicotinamide → Ammonium + Nicotinate  (cytosol)
   Genes: ECSF_1629

218. NAD kinase (NADK), EC 2.7.1.23
   ATP + Nicotinamide adenine dinucleotide → ADP + H+ + Nicotinamide adenine dinucleotide phosphate  (cytosol)
   Genes: ECSF_2450

219. NAD nucleosidase (NADN), EC 3.2.2.5, 3.2.2.6, 3.5.1.-
   H2O + Nicotinamide adenine dinucleotide → Nicotinamide + ADPribose + H+  (cytosol)

220. NADP phosphatase (NADPPPS), EC 3.1.3.-, 3.1.3.1, 3.1.3.2
   H2O + Nicotinamide adenine dinucleotide phosphate → Phosphate + Nicotinamide adenine dinucleotide  (cytosol)

221. NAD synthase (nh3) (NADS1), EC 6.3.1.5, 6.3.5.1
   Deamino-NAD+ + ATP + Ammonium → Diphosphate + AMP + H+ + Nicotinamide adenine dinucleotide  (cytosol)
   Genes: ECSF_1601

222. Octanoate non-lipoylated apo domain ligase (OCTNLL)
   octanoate (n-C8:0) + H+ + ATP → Diphosphate + AMP + octanoate (protein bound)  (cytosol)
   Genes: ECSF_4319

223. thiamine kinase (TMK), EC 2.7.1.89
   Thiamin + ATP → ADP + H+ + Thiamin monophosphate  (cytosol)
   Genes: ECSF_1006

224. tyrosine lyase (TYRL), EC 4.1.99.19
   S-Adenosyl-L-methionine + Nicotinamide adenine dinucleotide phosphate - reduced + L-Tyrosine → p-Cresol + 5'-Deoxyadenosine + dehydroglycine + L-Methionine + H+ + Nicotinamide adenine dinucleotide phosphate  (cytosol)
   Genes: ECSF_3844

225. Biotin sulfoxide reductase (BSORx)
   d-biotin d-sulfoxide + Nicotinamide adenine dinucleotide - reduced + H+ → Biotin + H2O + Nicotinamide adenine dinucleotide  (cytosol)
   Genes: ECSF_3386

226. nmn hydrolysis (NMNR), EC 3.1.3.-, 3.1.3.5
   H2O + NMN → Phosphate + N-Ribosylnicotinamide  (extracellular space)
   Genes: ECSF_2554

227. ribosylnicotinamide kinase (RNMK), EC 2.7.1.22
   N-Ribosylnicotinamide + ATP → ADP + NMN + H+  (cytosol)
   Genes: ECSF_4323

228. Biotin sulfoxide reductase (BSORy), EC 1.-.-.-
   d-biotin d-sulfoxide + Nicotinamide adenine dinucleotide phosphate - reduced + H+ → Biotin + H2O + Nicotinamide adenine dinucleotide phosphate  (cytosol)
   Genes: ECSF_3386